Glycine, serine and threonine metabolism in Collinsella stercoris
Subsystem of 147206.0 (lanl/friendlyNets), a genome-scale metabolic model of Collinsella stercoris. It holds 15 reactions and 13 genes.
The model file names no subsystems; reactions are grouped by the subsystem or pathway that their identifiers have in BiGG, VMH, KEGG or MetaCyc, so a group may be only a fragment of its pathway.

- ATP + L-Aspartate <=> 4-Phospho-L-aspartate + ADP in the cytosol. ATP:L-aspartate 4-phosphotransferase (EC 2.7.2.4), encoded by NQ498_RS05160.
- NADPH + H+ + 4-Phospho-L-aspartate => NADP + Phosphate + L-Aspartate4-semialdehyde in the cytosol. L-Aspartate-4-semialdehyde:NADP+ oxidoreductase (phosphorylating) (EC 1.2.1.11), encoded by NQ498_RS05165.
- L-Homoserine + NAD <=> L-Aspartate4-semialdehyde + NADH + H+ in the cytosol. L-Homoserine:NAD+ oxidoreductase (EC 1.1.1.3), encoded by NQ498_RS00835.
- NADP + L-Homoserine <=> NADPH + H+ + L-Aspartate4-semialdehyde in the cytosol. L-Homoserine:NADP+ oxidoreductase (EC 1.1.1.3), encoded by NQ498_RS00835.
- Glycerate + ATP => 3-Phosphoglycerate + ADP + H+ in the cytosol. ATP:(R)-glycerate 3-phosphotransferase (EC 2.7.1.31), encoded by tadA.
- NAD + 3-Phosphoglycerate <=> 3-Phosphonooxypyruvate + NADH + H+ in the cytosol. 3-Phospho-D-glycerate:NAD+ 2-oxidoreductase (EC 1.1.1.95), encoded by NQ498_RS07385 or NQ498_RS09270.
- phosphoserine + 2-Oxoglutarate <=> L-Glutamate + 3-Phosphonooxypyruvate in the cytosol. 3-Phosphoserine:2-oxoglutarate aminotransferase (EC 2.6.1.52), encoded by serC.
- ATP + L-Homoserine => O-Phospho-L-homoserine + ADP + H+ in the cytosol. ATP:L-homoserine O-phosphotransferase (EC 2.7.1.39), encoded by NQ498_RS06545 or thrB.
- H2O + O-Phospho-L-homoserine => Phosphate + L-Threonine in the cytosol. O-phospho-L-homoserine phosphate-lyase (adding water;L-threonine-forming) (EC 4.2.3.1, 4.2.99.2), encoded by thrC.
- L-Threonine <=> Glycine + Acetaldehyde in the cytosol. L-threonine acetaldehyde-lyase (glycine-forming) (EC 4.1.2.5), encoded by NQ498_RS01480.
- L-Allothreonine <=> Glycine + Acetaldehyde in the cytosol. L-Allothreonine acetaldehyde-lyase (EC 4.1.2.48, 4.1.2.49, 4.1.2.5), encoded by NQ498_RS01480.
- Glycine + H+ + Succinyl-CoA => CoA + CO2 + 5-Aminolevulinate in the cytosol. Succinyl-CoA:glycine C-succinyl-transferase(decarboxylating) (EC 2.3.1.37), no gene assigned.
- Choline + NAD <=> Betaine aldehyde + NADH + H+ in the cytosol. choline dehydrogenase (EC 1.1.1.1), encoded by adhE.
- H2O + phosphoserine => Phosphate + L-Serine in the cytosol. O-phospho-L-serine phosphohydrolase (EC 3.1.3.3), no gene assigned.
- L-Serine => Pyruvate + NH3 in the cytosol. L-serine ammonia-lyase (EC 4.2.1.13, 4.3.1.17, 4.3.1.19), encoded by sdaAA and sdaAA.

Genes: sdaAA, NQ498_RS05160, tadA, NQ498_RS00835, NQ498_RS05165, NQ498_RS06545, thrB, thrC, NQ498_RS07385, NQ498_RS09270, NQ498_RS01480, adhE, serC